target_model_Cluster36_t1pks_otherks (kaist-sbml/gem): Cell Envelope Biosynthesis (part 1 of 3)
Organism: an organism or community that the file does not name
228 reactions and 83 genes.

- Acetoacetyl-ACP + H+ + NADPH <-> (3R)-3-Hydroxyacyl-[acyl-carrier protein] + NADP+ in the cytoplasm. 3-oxoacyl-[acyl-carrier-protein] reductase (n-C4:0) (EC 1.1.1.100), encoded by SAP1_RS18925 or SAP1_RS36100 or SAP1_RS10165 or SAP1_RS31685 or SAP1_RS33310 or SAP1_RS34140 or SAP1_RS18390 or SAP1_RS31985 or SAP1_RS34650 or SAP1_RS12505 or SAP1_RS18925 or SAP1_RS36100 or SAP1_RS32025 or SAP1_RS10165 or SAP1_RS13080 or SAP1_RS33310 or SAP1_RS34140 or SAP1_RS30350 or SAP1_RS12505 or SAP1_RS33175 or SAP1_RS37075 or SAP1_RS05195 or SAP1_RS10165.
- Propionyl-ACP (n-C3:0ACP) + Malonyl-[acyl-carrier protein] + H+ -> CO2 + acyl carrier protein + 3-Oxopentanoyl-[acyl-carrier protein] in the cytoplasm. 3-oxoacyl-[acyl-carrier-protein] synthase (n-C5:0), encoded by SAP1_RS14805 or SAP1_RS12450 or SAP1_RS29905 or SAP1_RS18985 or SAP1_RS15360 or SAP1_RS12025 or SAP1_RS14805 or SAP1_RS14810 or SAP1_RS18960 or SAP1_RS12450 or SAP1_RS29905 or SAP1_RS18985 or SAP1_RS12445 or SAP1_RS15360 or SAP1_RS12025 or SAP1_RS00960.
- 3-Oxopentanoyl-[acyl-carrier protein] + H+ + NADPH <-> NADP+ + (R)-3-Hydroxypentanoyl-[acyl-carrier protein] in the cytoplasm. 3-oxoacyl-[acyl-carrier-protein] reductase (n-C5:0), encoded by SAP1_RS18925 or SAP1_RS36100 or SAP1_RS10165 or SAP1_RS31685 or SAP1_RS33310 or SAP1_RS34140 or SAP1_RS18390 or SAP1_RS31985 or SAP1_RS34650 or SAP1_RS12505 or SAP1_RS18925 or SAP1_RS36100 or SAP1_RS32025 or SAP1_RS10165 or SAP1_RS13080 or SAP1_RS33310 or SAP1_RS34140 or SAP1_RS30350 or SAP1_RS12505 or SAP1_RS33175 or SAP1_RS37075 or SAP1_RS05195 or SAP1_RS10165.
- (R)-3-Hydroxypentanoyl-[acyl-carrier protein] -> trans-pent-2-enoyl-[acyl-carrier protein] + H2O in the cytoplasm. 3-hydroxyacyl-[acyl-carrier-protein] dehydratase (n-C5:0), no gene assigned.
- NADH + H+ + trans-pent-2-enoyl-[acyl-carrier protein] -> NAD+ + Pentanoyl-ACP (n-C5:0ACP) in the cytoplasm. enoyl-[acyl-carrier-protein] reductase (NADH) (n-C5:0), encoded by SAP1_RS12040 or SAP1_RS33315.
- Malonyl-[acyl-carrier protein] + Pentanoyl-ACP (n-C5:0ACP) + H+ -> CO2 + 3-Oxoheptanoyl-[acyl-carrier protein] + acyl carrier protein in the cytoplasm. 3-oxoacyl-[acyl-carrier-protein] synthase (n-C7:0), encoded by SAP1_RS14805 or SAP1_RS12450 or SAP1_RS29905 or SAP1_RS18985 or SAP1_RS15360 or SAP1_RS12025 or SAP1_RS14805 or SAP1_RS14810 or SAP1_RS18960 or SAP1_RS12450 or SAP1_RS29905 or SAP1_RS18985 or SAP1_RS12445 or SAP1_RS15360 or SAP1_RS12025 or SAP1_RS00960.
- NADPH + 3-Oxoheptanoyl-[acyl-carrier protein] + H+ <-> NADP+ + (R)-3-Hydroxyheptanoyl-[acyl-carrier protein] in the cytoplasm. 3-oxoacyl-[acyl-carrier-protein] reductase (n-C7:0), encoded by SAP1_RS18925 or SAP1_RS36100 or SAP1_RS10165 or SAP1_RS31685 or SAP1_RS33310 or SAP1_RS34140 or SAP1_RS18390 or SAP1_RS31985 or SAP1_RS34650 or SAP1_RS12505 or SAP1_RS18925 or SAP1_RS36100 or SAP1_RS32025 or SAP1_RS10165 or SAP1_RS13080 or SAP1_RS33310 or SAP1_RS34140 or SAP1_RS30350 or SAP1_RS12505 or SAP1_RS33175 or SAP1_RS37075 or SAP1_RS05195 or SAP1_RS10165.
- (R)-3-Hydroxyheptanoyl-[acyl-carrier protein] -> trans-hep-2-enoyl-[acyl-carrier protein] + H2O in the cytoplasm. 3-hydroxyacyl-[acyl-carrier-protein] dehydratase (n-C7:0), no gene assigned.
- H+ + trans-hep-2-enoyl-[acyl-carrier protein] + NADH -> Heptanoyl-ACP (n-C7:0ACP) + NAD+ in the cytoplasm. enoyl-[acyl-carrier-protein] reductase (NADH) (n-C7:0), encoded by SAP1_RS12040 or SAP1_RS33315.
- Malonyl-[acyl-carrier protein] + Heptanoyl-ACP (n-C7:0ACP) + H+ -> acyl carrier protein + CO2 + 3-Oxononanoyl-[acyl-carrier protein] in the cytoplasm. 3-oxoacyl-[acyl-carrier-protein] synthase (n-C9:0), encoded by SAP1_RS14805 or SAP1_RS12450 or SAP1_RS29905 or SAP1_RS18985 or SAP1_RS15360 or SAP1_RS12025 or SAP1_RS14805 or SAP1_RS14810 or SAP1_RS18960 or SAP1_RS12450 or SAP1_RS29905 or SAP1_RS18985 or SAP1_RS12445 or SAP1_RS15360 or SAP1_RS12025 or SAP1_RS00960.
- NADPH + 3-Oxononanoyl-[acyl-carrier protein] + H+ <-> (R)-3-Hydroxynonanoyl-[acyl-carrier protein] + NADP+ in the cytoplasm. 3-oxoacyl-[acyl-carrier-protein] reductase (n-C9:0), encoded by SAP1_RS18925 or SAP1_RS36100 or SAP1_RS10165 or SAP1_RS31685 or SAP1_RS33310 or SAP1_RS34140 or SAP1_RS18390 or SAP1_RS31985 or SAP1_RS34650 or SAP1_RS12505 or SAP1_RS18925 or SAP1_RS36100 or SAP1_RS32025 or SAP1_RS10165 or SAP1_RS13080 or SAP1_RS33310 or SAP1_RS34140 or SAP1_RS30350 or SAP1_RS12505 or SAP1_RS33175 or SAP1_RS37075 or SAP1_RS05195 or SAP1_RS10165.
- (R)-3-Hydroxynonanoyl-[acyl-carrier protein] -> H2O + trans-non-2-enoyl-[acyl-carrier protein] in the cytoplasm. 3-hydroxyacyl-[acyl-carrier-protein] dehydratase (n-C9:0), no gene assigned.
- NADH + H+ + trans-non-2-enoyl-[acyl-carrier protein] -> NAD+ + Nonanoyl-ACP (n-C9:0ACP) in the cytoplasm. enoyl-[acyl-carrier-protein] reductase (NADH) (n-C9:0), encoded by SAP1_RS12040 or SAP1_RS33315.
- Malonyl-[acyl-carrier protein] + Nonanoyl-ACP (n-C9:0ACP) + H+ -> 3-Oxoundecanoyl-[acyl-carrier protein] + acyl carrier protein + CO2 in the cytoplasm. 3-oxoacyl-[acyl-carrier-protein] synthase (n-C11:0), encoded by SAP1_RS14805 or SAP1_RS12450 or SAP1_RS29905 or SAP1_RS18985 or SAP1_RS15360 or SAP1_RS12025 or SAP1_RS14805 or SAP1_RS14810 or SAP1_RS18960 or SAP1_RS12450 or SAP1_RS29905 or SAP1_RS18985 or SAP1_RS12445 or SAP1_RS15360 or SAP1_RS12025 or SAP1_RS00960.
- NADPH + 3-Oxoundecanoyl-[acyl-carrier protein] + H+ <-> (R)-3-Hydroxyundecanoyl-[acyl-carrier protein] + NADP+ in the cytoplasm. 3-oxoacyl-[acyl-carrier-protein] reductase (n-C11:0), encoded by SAP1_RS18925 or SAP1_RS36100 or SAP1_RS10165 or SAP1_RS31685 or SAP1_RS33310 or SAP1_RS34140 or SAP1_RS18390 or SAP1_RS31985 or SAP1_RS34650 or SAP1_RS12505 or SAP1_RS18925 or SAP1_RS36100 or SAP1_RS32025 or SAP1_RS10165 or SAP1_RS13080 or SAP1_RS33310 or SAP1_RS34140 or SAP1_RS30350 or SAP1_RS12505 or SAP1_RS33175 or SAP1_RS37075 or SAP1_RS05195 or SAP1_RS10165.
- (R)-3-Hydroxyundecanoyl-[acyl-carrier protein] -> trans-undec-2-enoyl-[acyl-carrier protein] + H2O in the cytoplasm. 3-hydroxyacyl-[acyl-carrier-protein] dehydratase (n-C11:0), no gene assigned.
- NADH + H+ + trans-undec-2-enoyl-[acyl-carrier protein] -> Undecanoyl-ACP (n-C11:0ACP) + NAD+ in the cytoplasm. enoyl-[acyl-carrier-protein] reductase (NADH) (n-C11:0), encoded by SAP1_RS12040 or SAP1_RS33315.
- Malonyl-[acyl-carrier protein] + Undecanoyl-ACP (n-C11:0ACP) + H+ -> CO2 + acyl carrier protein + 3-Oxotridecanoyl-[acyl-carrier protein] in the cytoplasm. 3-oxoacyl-[acyl-carrier-protein] synthase (n-C13:0), encoded by SAP1_RS14805 or SAP1_RS12450 or SAP1_RS29905 or SAP1_RS18985 or SAP1_RS15360 or SAP1_RS12025 or SAP1_RS14805 or SAP1_RS14810 or SAP1_RS18960 or SAP1_RS12450 or SAP1_RS29905 or SAP1_RS18985 or SAP1_RS12445 or SAP1_RS15360 or SAP1_RS12025 or SAP1_RS00960.
- NADPH + 3-Oxotridecanoyl-[acyl-carrier protein] + H+ <-> NADP+ + (R)-3-Hydroxytridecanoyl-[acyl-carrier protein] in the cytoplasm. 3-oxoacyl-[acyl-carrier-protein] reductase (n-C13:0), encoded by SAP1_RS18925 or SAP1_RS36100 or SAP1_RS10165 or SAP1_RS31685 or SAP1_RS33310 or SAP1_RS34140 or SAP1_RS18390 or SAP1_RS31985 or SAP1_RS34650 or SAP1_RS12505 or SAP1_RS18925 or SAP1_RS36100 or SAP1_RS32025 or SAP1_RS10165 or SAP1_RS13080 or SAP1_RS33310 or SAP1_RS34140 or SAP1_RS30350 or SAP1_RS12505 or SAP1_RS33175 or SAP1_RS37075 or SAP1_RS05195 or SAP1_RS10165.
- (R)-3-Hydroxytridecanoyl-[acyl-carrier protein] -> trans-tridec-2-enoyl-[acyl-carrier protein] + H2O in the cytoplasm. 3-hydroxyacyl-[acyl-carrier-protein] dehydratase (n-C13:0), no gene assigned.
- NADH + H+ + trans-tridec-2-enoyl-[acyl-carrier protein] -> NAD+ + Tridecanoyl-ACP (n-C13:0ACP) in the cytoplasm. enoyl-[acyl-carrier-protein] reductase (NADH) (n-C13:0), encoded by SAP1_RS12040 or SAP1_RS33315.
- Malonyl-[acyl-carrier protein] + Tridecanoyl-ACP (n-C13:0ACP) + H+ -> acyl carrier protein + CO2 + 3-Oxopentadecanoyl-[acyl-carrier protein] in the cytoplasm. 3-oxoacyl-[acyl-carrier-protein] synthase (n-C15:0), encoded by SAP1_RS14805 or SAP1_RS12450 or SAP1_RS29905 or SAP1_RS18985 or SAP1_RS15360 or SAP1_RS12025 or SAP1_RS14805 or SAP1_RS14810 or SAP1_RS18960 or SAP1_RS12450 or SAP1_RS29905 or SAP1_RS18985 or SAP1_RS12445 or SAP1_RS15360 or SAP1_RS12025 or SAP1_RS00960.
- NADPH + H+ + 3-Oxopentadecanoyl-[acyl-carrier protein] <-> (R)-3-Hydroxypentadecanoyl-[acyl-carrier protein] + NADP+ in the cytoplasm. 3-oxoacyl-[acyl-carrier-protein] reductase (n-C15:0), encoded by SAP1_RS18925 or SAP1_RS36100 or SAP1_RS10165 or SAP1_RS31685 or SAP1_RS33310 or SAP1_RS34140 or SAP1_RS18390 or SAP1_RS31985 or SAP1_RS34650 or SAP1_RS12505 or SAP1_RS18925 or SAP1_RS36100 or SAP1_RS32025 or SAP1_RS10165 or SAP1_RS13080 or SAP1_RS33310 or SAP1_RS34140 or SAP1_RS30350 or SAP1_RS12505 or SAP1_RS33175 or SAP1_RS37075 or SAP1_RS05195 or SAP1_RS10165.
- (R)-3-Hydroxypentadecanoyl-[acyl-carrier protein] -> H2O + trans-pentadec-2-enoyl-[acyl-carrier protein] in the cytoplasm. 3-hydroxyacyl-[acyl-carrier-protein] dehydratase (n-C15:0), no gene assigned.
- trans-pentadec-2-enoyl-[acyl-carrier protein] + NADH + H+ -> NAD+ + Pentadecanoyl-ACP (n-C15:0ACP) in the cytoplasm. enoyl-[acyl-carrier-protein] reductase (NADH) (n-C15:0), encoded by SAP1_RS12040 or SAP1_RS33315.
- Pentadecanoyl-ACP (n-C15:0ACP) + Malonyl-[acyl-carrier protein] + H+ -> 3-Oxoheptadecanoyl-[acyl-carrier protein] + CO2 + acyl carrier protein in the cytoplasm. 3-oxoacyl-[acyl-carrier-protein] synthase (n-C17:0), encoded by SAP1_RS14805 or SAP1_RS12450 or SAP1_RS29905 or SAP1_RS18985 or SAP1_RS15360 or SAP1_RS12025 or SAP1_RS14805 or SAP1_RS14810 or SAP1_RS18960 or SAP1_RS12450 or SAP1_RS29905 or SAP1_RS18985 or SAP1_RS12445 or SAP1_RS15360 or SAP1_RS12025 or SAP1_RS00960.
- NADPH + H+ + 3-Oxoheptadecanoyl-[acyl-carrier protein] <-> (R)-3-Hydroxyheptadecanoyl-[acyl-carrier protein] + NADP+ in the cytoplasm. 3-oxoacyl-[acyl-carrier-protein] reductase (n-C17:0), encoded by SAP1_RS18925 or SAP1_RS36100 or SAP1_RS10165 or SAP1_RS31685 or SAP1_RS33310 or SAP1_RS34140 or SAP1_RS18390 or SAP1_RS31985 or SAP1_RS34650 or SAP1_RS12505 or SAP1_RS18925 or SAP1_RS36100 or SAP1_RS32025 or SAP1_RS10165 or SAP1_RS13080 or SAP1_RS33310 or SAP1_RS34140 or SAP1_RS30350 or SAP1_RS12505 or SAP1_RS33175 or SAP1_RS37075 or SAP1_RS05195 or SAP1_RS10165.
- trans-pentadec-2-enoyl-[acyl-carrier protein] + NADPH + H+ -> Pentadecanoyl-ACP (n-C15:0ACP) + NADP+ in the cytoplasm. enoyl-[acyl-carrier-protein] reductase (NADPH) (n-C15:0), encoded by SAP1_RS12040 or SAP1_RS33315.
- NADPH + H+ + trans-tridec-2-enoyl-[acyl-carrier protein] -> NADP+ + Tridecanoyl-ACP (n-C13:0ACP) in the cytoplasm. enoyl-[acyl-carrier-protein] reductase (NADPH) (n-C13:0), encoded by SAP1_RS12040 or SAP1_RS33315.
- NADPH + H+ + trans-undec-2-enoyl-[acyl-carrier protein] -> Undecanoyl-ACP (n-C11:0ACP) + NADP+ in the cytoplasm. enoyl-[acyl-carrier-protein] reductase (NADPH) (n-C11:0), encoded by SAP1_RS12040 or SAP1_RS33315.
- NADPH + H+ + trans-non-2-enoyl-[acyl-carrier protein] -> Nonanoyl-ACP (n-C9:0ACP) + NADP+ in the cytoplasm. enoyl-[acyl-carrier-protein] reductase (NADPH) (n-C9:0), encoded by SAP1_RS12040 or SAP1_RS33315.
- trans-hep-2-enoyl-[acyl-carrier protein] + H+ + NADPH -> Heptanoyl-ACP (n-C7:0ACP) + NADP+ in the cytoplasm. enoyl-[acyl-carrier-protein] reductase (NADPH) (n-C7:0), encoded by SAP1_RS12040 or SAP1_RS33315.
- trans-pent-2-enoyl-[acyl-carrier protein] + H+ + NADPH -> Pentanoyl-ACP (n-C5:0ACP) + NADP+ in the cytoplasm. enoyl-[acyl-carrier-protein] reductase (NADPH) (n-C5:0), encoded by SAP1_RS12040 or SAP1_RS33315.
- Malonyl-[acyl-carrier protein] + Ante-isovaleryl-ACP (ante-iso-C5:0ACP) + H+ -> 3-Oxoante-isoheptanoyl-[acyl-carrier protein] + acyl carrier protein + CO2 in the cytoplasm. 3-oxoacyl-[acyl-carrier-protein] synthase (ante-iso-C7:0), encoded by SAP1_RS14805 or SAP1_RS12450 or SAP1_RS29905 or SAP1_RS18985 or SAP1_RS15360 or SAP1_RS12025 or SAP1_RS14805 or SAP1_RS14810 or SAP1_RS18960 or SAP1_RS12450 or SAP1_RS29905 or SAP1_RS18985 or SAP1_RS12445 or SAP1_RS15360 or SAP1_RS12025 or SAP1_RS00960.
- 3-Oxoante-isoheptanoyl-[acyl-carrier protein] + H+ + NADPH <-> NADP+ + (R)-3-Hydroxyante-isoheptanoyl-[acyl-carrier protein] in the cytoplasm. 3-oxoacyl-[acyl-carrier-protein] reductase (ante-iso-C7:0), encoded by SAP1_RS18925 or SAP1_RS36100 or SAP1_RS10165 or SAP1_RS31685 or SAP1_RS33310 or SAP1_RS34140 or SAP1_RS18390 or SAP1_RS31985 or SAP1_RS34650 or SAP1_RS12505 or SAP1_RS18925 or SAP1_RS36100 or SAP1_RS32025 or SAP1_RS10165 or SAP1_RS13080 or SAP1_RS33310 or SAP1_RS34140 or SAP1_RS30350 or SAP1_RS12505 or SAP1_RS33175 or SAP1_RS37075 or SAP1_RS05195 or SAP1_RS10165.
- (R)-3-Hydroxyante-isoheptanoyl-[acyl-carrier protein] -> trans-ante-isohep-2-enoyl-[acyl-carrier protein] + H2O in the cytoplasm. 3-hydroxyacyl-[acyl-carrier-protein] dehydratase (ante-iso-C7:0), no gene assigned.
- NADH + H+ + trans-ante-isohep-2-enoyl-[acyl-carrier protein] -> Ante-isoheptanoyl-ACP (ante-iso-C7:0ACP) + NAD+ in the cytoplasm. enoyl-[acyl-carrier-protein] reductase (NADH) (ante-iso-C7:0), encoded by SAP1_RS12040 or SAP1_RS33315.
- Malonyl-[acyl-carrier protein] + Ante-isoheptanoyl-ACP (ante-iso-C7:0ACP) + H+ -> acyl carrier protein + 3-Oxoante-isononanoyl-[acyl-carrier protein] + CO2 in the cytoplasm. 3-oxoacyl-[acyl-carrier-protein] synthase (ante-iso-C9:0), encoded by SAP1_RS14805 or SAP1_RS12450 or SAP1_RS29905 or SAP1_RS18985 or SAP1_RS15360 or SAP1_RS12025 or SAP1_RS14805 or SAP1_RS14810 or SAP1_RS18960 or SAP1_RS12450 or SAP1_RS29905 or SAP1_RS18985 or SAP1_RS12445 or SAP1_RS15360 or SAP1_RS12025 or SAP1_RS00960.
- NADPH + 3-Oxoante-isononanoyl-[acyl-carrier protein] + H+ <-> (R)-3-Hydroxyante-isononanoyl-[acyl-carrier protein] + NADP+ in the cytoplasm. 3-oxoacyl-[acyl-carrier-protein] reductase (ante-iso-C9:0), encoded by SAP1_RS18925 or SAP1_RS36100 or SAP1_RS10165 or SAP1_RS31685 or SAP1_RS33310 or SAP1_RS34140 or SAP1_RS18390 or SAP1_RS31985 or SAP1_RS34650 or SAP1_RS12505 or SAP1_RS18925 or SAP1_RS36100 or SAP1_RS32025 or SAP1_RS10165 or SAP1_RS13080 or SAP1_RS33310 or SAP1_RS34140 or SAP1_RS30350 or SAP1_RS12505 or SAP1_RS33175 or SAP1_RS37075 or SAP1_RS05195 or SAP1_RS10165.
- (R)-3-Hydroxyante-isononanoyl-[acyl-carrier protein] -> trans-ante-isonon-2-enoyl-[acyl-carrier protein] + H2O in the cytoplasm. 3-hydroxyacyl-[acyl-carrier-protein] dehydratase (ante-iso-C9:0), no gene assigned.
- NADH + H+ + trans-ante-isonon-2-enoyl-[acyl-carrier protein] -> NAD+ + Ante-isononanoyl-ACP (ante-iso-C9:0ACP) in the cytoplasm. enoyl-[acyl-carrier-protein] reductase (NADH) (ante-iso-C9:0), encoded by SAP1_RS12040 or SAP1_RS33315.
- Malonyl-[acyl-carrier protein] + Ante-isononanoyl-ACP (ante-iso-C9:0ACP) + H+ -> CO2 + acyl carrier protein + 3-Oxoante-isoundecanoyl-[acyl-carrier protein] in the cytoplasm. 3-oxoacyl-[acyl-carrier-protein] synthase (ante-iso-C11:0), encoded by SAP1_RS14805 or SAP1_RS12450 or SAP1_RS29905 or SAP1_RS18985 or SAP1_RS15360 or SAP1_RS12025 or SAP1_RS14805 or SAP1_RS14810 or SAP1_RS18960 or SAP1_RS12450 or SAP1_RS29905 or SAP1_RS18985 or SAP1_RS12445 or SAP1_RS15360 or SAP1_RS12025 or SAP1_RS00960.
- NADPH + H+ + 3-Oxoante-isoundecanoyl-[acyl-carrier protein] <-> (R)-3-Hydroxyante-isoundecanoyl-[acyl-carrier protein] + NADP+ in the cytoplasm. 3-oxoacyl-[acyl-carrier-protein] reductase (ante-iso-C11:0), encoded by SAP1_RS18925 or SAP1_RS36100 or SAP1_RS10165 or SAP1_RS31685 or SAP1_RS33310 or SAP1_RS34140 or SAP1_RS18390 or SAP1_RS31985 or SAP1_RS34650 or SAP1_RS12505 or SAP1_RS18925 or SAP1_RS36100 or SAP1_RS32025 or SAP1_RS10165 or SAP1_RS13080 or SAP1_RS33310 or SAP1_RS34140 or SAP1_RS30350 or SAP1_RS12505 or SAP1_RS33175 or SAP1_RS37075 or SAP1_RS05195 or SAP1_RS10165.
- (R)-3-Hydroxyante-isoundecanoyl-[acyl-carrier protein] -> trans-ante-isoundec-2-enoyl-[acyl-carrier protein] + H2O in the cytoplasm. 3-hydroxyacyl-[acyl-carrier-protein] dehydratase (ante-iso-C11:0), no gene assigned.
- trans-ante-isoundec-2-enoyl-[acyl-carrier protein] + NADH + H+ -> Ante-isoundecanoyl-ACP (ante-iso-C11:0ACP) + NAD+ in the cytoplasm. enoyl-[acyl-carrier-protein] reductase (NADH) (ante-iso-C11:0), encoded by SAP1_RS12040 or SAP1_RS33315.
- Ante-isoundecanoyl-ACP (ante-iso-C11:0ACP) + Malonyl-[acyl-carrier protein] + H+ -> CO2 + acyl carrier protein + 3-Oxoante-isotridecanoyl-[acyl-carrier protein] in the cytoplasm. 3-oxoacyl-[acyl-carrier-protein] synthase (ante-iso-C13:0), encoded by SAP1_RS14805 or SAP1_RS12450 or SAP1_RS29905 or SAP1_RS18985 or SAP1_RS15360 or SAP1_RS12025 or SAP1_RS14805 or SAP1_RS14810 or SAP1_RS18960 or SAP1_RS12450 or SAP1_RS29905 or SAP1_RS18985 or SAP1_RS12445 or SAP1_RS15360 or SAP1_RS12025 or SAP1_RS00960.
- NADPH + H+ + 3-Oxoante-isotridecanoyl-[acyl-carrier protein] <-> (R)-3-Hydroxyante-isotridecanoyl-[acyl-carrier protein] + NADP+ in the cytoplasm. 3-oxoacyl-[acyl-carrier-protein] reductase (ante-iso-C13:0), encoded by SAP1_RS18925 or SAP1_RS36100 or SAP1_RS10165 or SAP1_RS31685 or SAP1_RS33310 or SAP1_RS34140 or SAP1_RS18390 or SAP1_RS31985 or SAP1_RS34650 or SAP1_RS12505 or SAP1_RS18925 or SAP1_RS36100 or SAP1_RS32025 or SAP1_RS10165 or SAP1_RS13080 or SAP1_RS33310 or SAP1_RS34140 or SAP1_RS30350 or SAP1_RS12505 or SAP1_RS33175 or SAP1_RS37075 or SAP1_RS05195 or SAP1_RS10165.
- (R)-3-Hydroxyante-isotridecanoyl-[acyl-carrier protein] -> trans-ante-isotridec-2-enoyl-[acyl-carrier protein] + H2O in the cytoplasm. 3-hydroxyacyl-[acyl-carrier-protein] dehydratase (ante-iso-C13:0), no gene assigned.
- trans-ante-isotridec-2-enoyl-[acyl-carrier protein] + NADH + H+ -> NAD+ + Ante-isotridecanoyl-ACP (ante-iso-C13:0ACP) in the cytoplasm. enoyl-[acyl-carrier-protein] reductase (NADH) (ante-iso-C13:0), encoded by SAP1_RS12040 or SAP1_RS33315.
- Malonyl-[acyl-carrier protein] + Ante-isotridecanoyl-ACP (ante-iso-C13:0ACP) + H+ -> CO2 + acyl carrier protein + 3-Oxoante-isopentadecanoyl-[acyl-carrier protein] in the cytoplasm. 3-oxoacyl-[acyl-carrier-protein] synthase (ante-iso-C15:0), encoded by SAP1_RS14805 or SAP1_RS12450 or SAP1_RS29905 or SAP1_RS18985 or SAP1_RS15360 or SAP1_RS12025 or SAP1_RS14805 or SAP1_RS14810 or SAP1_RS18960 or SAP1_RS12450 or SAP1_RS29905 or SAP1_RS18985 or SAP1_RS12445 or SAP1_RS15360 or SAP1_RS12025 or SAP1_RS00960.
- 3-Oxoante-isopentadecanoyl-[acyl-carrier protein] + H+ + NADPH <-> (R)-3-Hydroxyante-isopentadecanoyl-[acyl-carrier protein] + NADP+ in the cytoplasm. 3-oxoacyl-[acyl-carrier-protein] reductase (ante-iso-C15:0), encoded by SAP1_RS18925 or SAP1_RS36100 or SAP1_RS10165 or SAP1_RS31685 or SAP1_RS33310 or SAP1_RS34140 or SAP1_RS18390 or SAP1_RS31985 or SAP1_RS34650 or SAP1_RS12505 or SAP1_RS18925 or SAP1_RS36100 or SAP1_RS32025 or SAP1_RS10165 or SAP1_RS13080 or SAP1_RS33310 or SAP1_RS34140 or SAP1_RS30350 or SAP1_RS12505 or SAP1_RS33175 or SAP1_RS37075 or SAP1_RS05195 or SAP1_RS10165.
- (R)-3-Hydroxyante-isopentadecanoyl-[acyl-carrier protein] -> trans-ante-isopentadec-2-enoyl-[acyl-carrier protein] + H2O in the cytoplasm. 3-hydroxyacyl-[acyl-carrier-protein] dehydratase (ante-iso-C15:0), no gene assigned.
- NADH + trans-ante-isopentadec-2-enoyl-[acyl-carrier protein] + H+ -> Ante-isopentadecanoyl-ACP (ante-iso-C15:0ACP) + NAD+ in the cytoplasm. enoyl-[acyl-carrier-protein] reductase (NADH) (ante-iso-C15:0), encoded by SAP1_RS12040 or SAP1_RS33315.
- Malonyl-[acyl-carrier protein] + Ante-isopentadecanoyl-ACP (ante-iso-C15:0ACP) + H+ -> 3-Oxoante-isoheptadecanoyl-[acyl-carrier protein] + acyl carrier protein + CO2 in the cytoplasm. 3-oxoacyl-[acyl-carrier-protein] synthase (ante-iso-C17:0), encoded by SAP1_RS14805 or SAP1_RS12450 or SAP1_RS29905 or SAP1_RS18985 or SAP1_RS15360 or SAP1_RS12025 or SAP1_RS14805 or SAP1_RS14810 or SAP1_RS18960 or SAP1_RS12450 or SAP1_RS29905 or SAP1_RS18985 or SAP1_RS12445 or SAP1_RS15360 or SAP1_RS12025 or SAP1_RS00960.
- NADPH + H+ + 3-Oxoante-isoheptadecanoyl-[acyl-carrier protein] <-> (R)-3-Hydroxyante-isoheptadecanoyl-[acyl-carrier protein] + NADP+ in the cytoplasm. 3-oxoacyl-[acyl-carrier-protein] reductase (ante-iso-C17:0), encoded by SAP1_RS18925 or SAP1_RS36100 or SAP1_RS10165 or SAP1_RS31685 or SAP1_RS33310 or SAP1_RS34140 or SAP1_RS18390 or SAP1_RS31985 or SAP1_RS34650 or SAP1_RS12505 or SAP1_RS18925 or SAP1_RS36100 or SAP1_RS32025 or SAP1_RS10165 or SAP1_RS13080 or SAP1_RS33310 or SAP1_RS34140 or SAP1_RS30350 or SAP1_RS12505 or SAP1_RS33175 or SAP1_RS37075 or SAP1_RS05195 or SAP1_RS10165.
- (R)-3-Hydroxyante-isoheptadecanoyl-[acyl-carrier protein] -> H2O + trans-ante-isoheptadec-2-enoyl-[acyl-carrier protein] in the cytoplasm. 3-hydroxyacyl-[acyl-carrier-protein] dehydratase (ante-iso-C17:0), no gene assigned.
- NADH + H+ + trans-ante-isoheptadec-2-enoyl-[acyl-carrier protein] -> Ante-isoheptadecanoyl-ACP (ante-iso-C17:0ACP) + NAD+ in the cytoplasm. enoyl-[acyl-carrier-protein] reductase (NADH) (ante-iso-C17:0), encoded by SAP1_RS12040 or SAP1_RS33315.
- H+ + trans-ante-isoheptadec-2-enoyl-[acyl-carrier protein] + NADPH -> Ante-isoheptadecanoyl-ACP (ante-iso-C17:0ACP) + NADP+ in the cytoplasm. enoyl-[acyl-carrier-protein] reductase (NADPH) (ante-iso-C17:0), encoded by SAP1_RS12040 or SAP1_RS33315.
- NADPH + H+ + trans-ante-isopentadec-2-enoyl-[acyl-carrier protein] -> Ante-isopentadecanoyl-ACP (ante-iso-C15:0ACP) + NADP+ in the cytoplasm. enoyl-[acyl-carrier-protein] reductase (NADPH) (ante-iso-C15:0), encoded by SAP1_RS12040 or SAP1_RS33315.
- H+ + NADPH + trans-ante-isotridec-2-enoyl-[acyl-carrier protein] -> Ante-isotridecanoyl-ACP (ante-iso-C13:0ACP) + NADP+ in the cytoplasm. enoyl-[acyl-carrier-protein] reductase (NADPH) (ante-iso-C13:0), encoded by SAP1_RS12040 or SAP1_RS33315.
- NADPH + trans-ante-isoundec-2-enoyl-[acyl-carrier protein] + H+ -> Ante-isoundecanoyl-ACP (ante-iso-C11:0ACP) + NADP+ in the cytoplasm. enoyl-[acyl-carrier-protein] reductase (NADPH) (ante-iso-C11:0), encoded by SAP1_RS12040 or SAP1_RS33315.
- NADPH + H+ + trans-ante-isonon-2-enoyl-[acyl-carrier protein] -> Ante-isononanoyl-ACP (ante-iso-C9:0ACP) + NADP+ in the cytoplasm. enoyl-[acyl-carrier-protein] reductase (NADPH) (ante-iso-C9:0), encoded by SAP1_RS12040 or SAP1_RS33315.
- trans-ante-isohep-2-enoyl-[acyl-carrier protein] + NADPH + H+ -> Ante-isoheptanoyl-ACP (ante-iso-C7:0ACP) + NADP+ in the cytoplasm. enoyl-[acyl-carrier-protein] reductase (NADPH) (ante-iso-C7:0), encoded by SAP1_RS12040 or SAP1_RS33315.
- Isobutyryl-ACP (iso-C4:0ACP) + Malonyl-[acyl-carrier protein] + H+ -> acyl carrier protein + CO2 + 3-Oxoisohexanoyl-[acyl-carrier protein] in the cytoplasm. 3-oxoacyl-[acyl-carrier-protein] synthase (iso-C6:0), encoded by SAP1_RS14805 or SAP1_RS12450 or SAP1_RS29905 or SAP1_RS18985 or SAP1_RS15360 or SAP1_RS12025 or SAP1_RS14805 or SAP1_RS14810 or SAP1_RS18960 or SAP1_RS12450 or SAP1_RS29905 or SAP1_RS18985 or SAP1_RS12445 or SAP1_RS15360 or SAP1_RS12025 or SAP1_RS00960.
- 3-Oxoisohexanoyl-[acyl-carrier protein] + H+ + NADPH <-> (R)-3-Hydroxyisohexanoyl-[acyl-carrier protein] + NADP+ in the cytoplasm. 3-oxoacyl-[acyl-carrier-protein] reductase (iso-C6:0), encoded by SAP1_RS18925 or SAP1_RS36100 or SAP1_RS10165 or SAP1_RS31685 or SAP1_RS33310 or SAP1_RS34140 or SAP1_RS18390 or SAP1_RS31985 or SAP1_RS34650 or SAP1_RS12505 or SAP1_RS18925 or SAP1_RS36100 or SAP1_RS32025 or SAP1_RS10165 or SAP1_RS13080 or SAP1_RS33310 or SAP1_RS34140 or SAP1_RS30350 or SAP1_RS12505 or SAP1_RS33175 or SAP1_RS37075 or SAP1_RS05195 or SAP1_RS10165.
- (R)-3-Hydroxyisohexanoyl-[acyl-carrier protein] -> H2O + trans-isohex-2-enoyl-[acyl-carrier protein] in the cytoplasm. 3-hydroxyacyl-[acyl-carrier-protein] dehydratase (iso-C6:0), no gene assigned.
- NADH + trans-isohex-2-enoyl-[acyl-carrier protein] + H+ -> NAD+ + Isohexanoyl-ACP (iso-C6:0ACP) in the cytoplasm. enoyl-[acyl-carrier-protein] reductase (NADH) (iso-C6:0), encoded by SAP1_RS12040 or SAP1_RS33315.
- Isohexanoyl-ACP (iso-C6:0ACP) + Malonyl-[acyl-carrier protein] + H+ -> 3-Oxoisooctanoyl-[acyl-carrier protein] + CO2 + acyl carrier protein in the cytoplasm. 3-oxoacyl-[acyl-carrier-protein] synthase (iso-C8:0), encoded by SAP1_RS14805 or SAP1_RS12450 or SAP1_RS29905 or SAP1_RS18985 or SAP1_RS15360 or SAP1_RS12025 or SAP1_RS14805 or SAP1_RS14810 or SAP1_RS18960 or SAP1_RS12450 or SAP1_RS29905 or SAP1_RS18985 or SAP1_RS12445 or SAP1_RS15360 or SAP1_RS12025 or SAP1_RS00960.
- NADPH + H+ + 3-Oxoisooctanoyl-[acyl-carrier protein] <-> NADP+ + (R)-3-Hydroxyisooctanoyl-[acyl-carrier protein] in the cytoplasm. 3-oxoacyl-[acyl-carrier-protein] reductase (iso-C8:0), encoded by SAP1_RS18925 or SAP1_RS36100 or SAP1_RS10165 or SAP1_RS31685 or SAP1_RS33310 or SAP1_RS34140 or SAP1_RS18390 or SAP1_RS31985 or SAP1_RS34650 or SAP1_RS12505 or SAP1_RS18925 or SAP1_RS36100 or SAP1_RS32025 or SAP1_RS10165 or SAP1_RS13080 or SAP1_RS33310 or SAP1_RS34140 or SAP1_RS30350 or SAP1_RS12505 or SAP1_RS33175 or SAP1_RS37075 or SAP1_RS05195 or SAP1_RS10165.
- (R)-3-Hydroxyisooctanoyl-[acyl-carrier protein] -> H2O + trans-isooct-2-enoyl-[acyl-carrier protein] in the cytoplasm. 3-hydroxyacyl-[acyl-carrier-protein] dehydratase (iso-C8:0), no gene assigned.
- trans-isooct-2-enoyl-[acyl-carrier protein] + H+ + NADH -> Isooctanoyl-ACP (iso-C8:0ACP) + NAD+ in the cytoplasm. enoyl-[acyl-carrier-protein] reductase (NADH) (iso-C8:0), encoded by SAP1_RS12040 or SAP1_RS33315.
- Malonyl-[acyl-carrier protein] + Isooctanoyl-ACP (iso-C8:0ACP) + H+ -> 3-Oxoisodecanoyl-[acyl-carrier protein] + acyl carrier protein + CO2 in the cytoplasm. 3-oxoacyl-[acyl-carrier-protein] synthase (iso-C10:0), encoded by SAP1_RS14805 or SAP1_RS12450 or SAP1_RS29905 or SAP1_RS18985 or SAP1_RS15360 or SAP1_RS12025 or SAP1_RS14805 or SAP1_RS14810 or SAP1_RS18960 or SAP1_RS12450 or SAP1_RS29905 or SAP1_RS18985 or SAP1_RS12445 or SAP1_RS15360 or SAP1_RS12025 or SAP1_RS00960.
- 3-Oxoisodecanoyl-[acyl-carrier protein] + NADPH + H+ <-> (R)-3-Hydroxyisodecanoyl-[acyl-carrier protein] + NADP+ in the cytoplasm. 3-oxoacyl-[acyl-carrier-protein] reductase (iso-C10:0), encoded by SAP1_RS18925 or SAP1_RS36100 or SAP1_RS10165 or SAP1_RS31685 or SAP1_RS33310 or SAP1_RS34140 or SAP1_RS18390 or SAP1_RS31985 or SAP1_RS34650 or SAP1_RS12505 or SAP1_RS18925 or SAP1_RS36100 or SAP1_RS32025 or SAP1_RS10165 or SAP1_RS13080 or SAP1_RS33310 or SAP1_RS34140 or SAP1_RS30350 or SAP1_RS12505 or SAP1_RS33175 or SAP1_RS37075 or SAP1_RS05195 or SAP1_RS10165.
- (R)-3-Hydroxyisodecanoyl-[acyl-carrier protein] -> H2O + trans-isodec-2-enoyl-[acyl-carrier protein] in the cytoplasm. 3-hydroxyacyl-[acyl-carrier-protein] dehydratase (iso-C10:0), no gene assigned.
- NADH + H+ + trans-isodec-2-enoyl-[acyl-carrier protein] -> NAD+ + Isodecanoyl-ACP (iso-C10:0ACP) in the cytoplasm. enoyl-[acyl-carrier-protein] reductase (NADH) (iso-C10:0), encoded by SAP1_RS12040 or SAP1_RS33315.
- Isodecanoyl-ACP (iso-C10:0ACP) + Malonyl-[acyl-carrier protein] + H+ -> acyl carrier protein + 3-Oxoisododecanoyl-[acyl-carrier protein] + CO2 in the cytoplasm. 3-oxoacyl-[acyl-carrier-protein] synthase (iso-C12:0), encoded by SAP1_RS14805 or SAP1_RS12450 or SAP1_RS29905 or SAP1_RS18985 or SAP1_RS15360 or SAP1_RS12025 or SAP1_RS14805 or SAP1_RS14810 or SAP1_RS18960 or SAP1_RS12450 or SAP1_RS29905 or SAP1_RS18985 or SAP1_RS12445 or SAP1_RS15360 or SAP1_RS12025 or SAP1_RS00960.
- NADPH + H+ + 3-Oxoisododecanoyl-[acyl-carrier protein] <-> (R)-3-Hydroxyisododecanoyl-[acyl-carrier protein] + NADP+ in the cytoplasm. 3-oxoacyl-[acyl-carrier-protein] reductase (iso-C12:0), encoded by SAP1_RS18925 or SAP1_RS36100 or SAP1_RS10165 or SAP1_RS31685 or SAP1_RS33310 or SAP1_RS34140 or SAP1_RS18390 or SAP1_RS31985 or SAP1_RS34650 or SAP1_RS12505 or SAP1_RS18925 or SAP1_RS36100 or SAP1_RS32025 or SAP1_RS10165 or SAP1_RS13080 or SAP1_RS33310 or SAP1_RS34140 or SAP1_RS30350 or SAP1_RS12505 or SAP1_RS33175 or SAP1_RS37075 or SAP1_RS05195 or SAP1_RS10165.
- (R)-3-Hydroxyisododecanoyl-[acyl-carrier protein] -> trans-isododec-2-enoyl-[acyl-carrier protein] + H2O in the cytoplasm. 3-hydroxyacyl-[acyl-carrier-protein] dehydratase (iso-C12:0), no gene assigned.
- NADH + trans-isododec-2-enoyl-[acyl-carrier protein] + H+ -> NAD+ + Isododecanoyl-ACP (iso-C12:0ACP) in the cytoplasm. enoyl-[acyl-carrier-protein] reductase (NADH) (iso-C12:0), encoded by SAP1_RS12040 or SAP1_RS33315.